21025 (SBRG/Pseudomonas_putida_GEMs): Pyrimidine metabolism
Organism: an organism or community that the file does not name
4 reactions and 4 genes.
The model file names no subsystems; reactions are grouped by the subsystem or pathway that their identifiers have in BiGG, VMH, KEGG or MetaCyc, so a group may be only a fragment of its pathway.

- CTP + H2O + H+ => Ammonium + UTP in the cytosol. dCTP deaminase (EC 3.5.4.13), encoded by PP_1100.
- N-Carbamoyl-L-aspartate => (S)-Dihydroorotate + H2O + H+ in the mitochondrion. Dihydroorotase (EC 3.5.2.3), encoded by 12633_04341.
- 5,6-dihydrouracil + H2O => N-Carbamoyl-beta-alanine + H+ in the cytosol. Dihydropyrimidinase (EC 3.5.2.2), encoded by 12633_03637.
- DUMP + H+ + 5,10-Methylenetetrahydrofolate + NADPH => DTMP + NADP+ + 5,6,7,8-Tetrahydrofolate in the cytosol. Thymidylate synthase (FAD dependent) (EC 2.1.1.148), encoded by 12633_00300.

Genes: PP_1100, 12633_04341, 12633_03637, 12633_00300